One subsystem of Enterobacter_6 (cgj-tang/MAMBO_MCMC_run), a genome-scale metabolic model of an organism or community that the file does not name: 10 reactions and 9 genes.
The model file names no subsystems; reactions are grouped by the subsystem or pathway that their identifiers have in BiGG, VMH, KEGG or MetaCyc, so a group may be only a fragment of its pathway.

1. D-Galactonate hydro-lyase, EC 4.2.1.6
   D-Galactonate → H2O + 2-Dehydro-3-deoxy-D-galactonate  (cytosol_0)
   Genes: kb|g.3092.peg.2675

2. ATP:D-tagatose-6-phosphate 1-phosphotransferase, EC 2.7.1.11, 2.7.1.144, 2.7.1.56
   ATP + D-Tagatose 6-phosphate ⇌ ADP + D-Tagatose 1,6-biphosphate  (cytosol_0)
   Genes: (kb|g.3092.peg.4384) or (unknown gene and ((kb|g.3092.peg.2490) or (kb|g.3092.peg.2369)))

3. UDPglucose 4-epimerase, EC 5.1.3.2
   UDP-glucose ⇌ UDP-galactose  (cytosol_0)
   Genes: kb|g.3092.peg.2802

4. UDP-D-galactopyranose furanomutase, EC 5.4.99.9
   UDP-galactose ⇌ UDP-D-galacto-1,4-furanose  (cytosol_0)
   Genes: kb|g.3092.peg.2762

5. UTP:alpha-D-hexose-1-phosphate uridylyltransferase, EC 2.7.7.10
   UTP + D-Galactose 1-phosphate ⇌ PPi + UDP-galactose  (cytosol_0)
   Genes: kb|g.3092.peg.2228

6. rxn03838, EC 3.2.1.22
   H2O + Manninotriose → Galactose + Melibiose  (cytosol_0)
   Genes: kb|g.3092.peg.4716

7. ATP:D-galactose 1-phosphotransferase, EC 2.7.1.6
   ATP + Galactose ⇌ ADP + D-Galactose 1-phosphate  (cytosol_0)
   Genes: kb|g.3092.peg.2288

8. alpha-D-Glucoside glucohydrolase, EC 3.2.1.22
   H2O + Melibiose ⇌ D-Glucose + Galactose  (cytosol_0)
   Genes: kb|g.3092.peg.4716

9. a-galactosidase (stachyose), EC 3.2.1.22
   H2O + Stachyose → Galactose + Melitose  (cytosol_0)
   Genes: kb|g.3092.peg.4716

10. Raffinose galactohydrolase, EC 3.2.1.22
   H2O + Melitose → Sucrose + Galactose  (cytosol_0)
   Genes: kb|g.3092.peg.4716

Genes: kb|g.3092.peg.2762, kb|g.3092.peg.2228, kb|g.3092.peg.2288, kb|g.3092.peg.2675, kb|g.3092.peg.4384, kb|g.3092.peg.2490, kb|g.3092.peg.2369, kb|g.3092.peg.4716, kb|g.3092.peg.2802

Subsystem: Galactose metabolism